Steroid metabolism in Homo sapiens
Subsystem of Th2_SpecificModel_matlab (HelikarLab/COMO), a genome-scale metabolic model of Homo sapiens. It holds 18 reactions and 20 genes.

- 17Beta-Hydroxy-5Alpha-Androstan-3-One + 3'-Phosphoadenylyl Sulfate => 5Alpha-Dihydrotestosterone Sulfate + Proton + Adenosine 3,5-Bismonophosphate in the cytoplasm. 5alpha-Dihydrotestosterone sulfotransferase (EC 2.8.2.2), encoded by SULT2A1 or SULT1A3.
- Cholesterol + 3'-Phosphoadenylyl Sulfate => Cholesterol Sulfate + Proton + Adenosine 3,5-Bismonophosphate in the cytoplasm. Steroid sulfotransferase (EC 2.8.2.2), encoded by SULT2B1 or SULT1A3.
- 16Alpha-Hydroxyestrone + Proton + Nicotinamide Adenine Dinucleotide - Reduced => Estriol + Nicotinamide Adenine Dinucleotide in the endoplasmic_reticulum. ESTR2r (EC 6.2.1.2), no gene assigned.
- Estrone + 3'-Phosphoadenylyl Sulfate => Estrone 3-Sulfate + Proton + Adenosine 3,5-Bismonophosphate in the cytoplasm. Estrogen sulfotransferase (EC 2.8.2.4), encoded by SULT1E1 or SULT1A1 or SULT1A3.
- 3Alpha,7Alpha,12Alpha-Trihydroxy-5Beta-Cholest-24-Enoyl Coenzyme A + Water => (24R,25R)-3Alpha,7Alpha,12Alpha,24-Tetrahydroxy-5Beta-Cholestan-26-Oyl Coenzyme A in the mitochondrion. 3Alpha, 7Alpha, 12Alpha-Trihydroxy-5Beta-Cholest-24-Enoyl Coenzyme A Hydratase (EC 4.2.1.107), encoded by HSD17B4.
- (24R,25R)-3Alpha,7Alpha,12Alpha,24-Tetrahydroxy-5Beta-Cholestan-26-Oyl Coenzyme A + Nicotinamide Adenine Dinucleotide <=> 3A,7A,12A-Trihydroxy-5B-24-Oxocholestanoyl Coenzyme A + Proton + Nicotinamide Adenine Dinucleotide - Reduced in the mitochondrion. 3-Hydroxyacyl Coenzyme A Dehydrogenase (EC 1.1.1.35, 1.1.1.211), encoded by HSD17B10 or HADHA or HADH.
- Cholesterol + Proton + Nicotinamide Adenine Dinucleotide Phosphate - Reduced + Oxygen => Cholest-5-En-3Beta,22R-Diol + Water + Nicotinamide Adenine Dinucleotide Phosphate in the mitochondrion. HMR 1927 (EC 1.14.13.-), encoded by COQ6 or CYP2E1 or CYP4V2.
- 5Alpha-Pregnane-3,20-Dione + Nicotinamide Adenine Dinucleotide Phosphate <=> Proton + Nicotinamide Adenine Dinucleotide Phosphate - Reduced + Progesterone in the cytoplasm. Transferred to 1.3.1.30 And 1.3.1.22, no gene assigned.
- Estrone [endoplasmic_reticulum] + Proton [cytoplasm] + Nicotinamide Adenine Dinucleotide Phosphate - Reduced [endoplasmic_reticulum] => Estradiol [endoplasmic_reticulum] + Nicotinamide Adenine Dinucleotide Phosphate [endoplasmic_reticulum]. 17Beta-Estradiol 17-Dehydrogenase (EC 1.1.1.62, 1.1.1.64), encoded by HSD17B6 or HSD17B2 or HSD17B7P2 or HSD17B1 or HSD17B8 or HSD17B7 or HSD17B12 or HSD17B11.
- Estradiol + Proton + Nicotinamide Adenine Dinucleotide Phosphate - Reduced + Oxygen => Estriol + Water + Nicotinamide Adenine Dinucleotide Phosphate in the endoplasmic_reticulum. ESTRr, no gene assigned.
- Estrone + Proton + Nicotinamide Adenine Dinucleotide Phosphate - Reduced <=> Estradiol + Nicotinamide Adenine Dinucleotide Phosphate in the cytoplasm. Testicular 17-beta-hydroxysteroid dehydrogenase (EC 1.1.1.62), encoded by HSD17B1 or HSD17B8. direct enzymatic rates quantified in human brain tissue
- Estrone + Proton + Nicotinamide Adenine Dinucleotide Phosphate - Reduced => Estradiol + Nicotinamide Adenine Dinucleotide Phosphate in the endoplasmic_reticulum. Testicular 17-beta-hydroxysteroid dehydrogenase (EC 1.1.1.62), encoded by HSD17B7. Recombinant cDNA from human granulosa cells were purified and used in an enzyme assay, Km and Kcat values quantified
- Androsterone + Proton + Nicotinamide Adenine Dinucleotide Phosphate - Reduced + 1.5 Oxygen => 16Alpha-Hydroxydehydroepiandrosterone + 2 Water + Nicotinamide Adenine Dinucleotide Phosphate in the endoplasmic_reticulum. 17-beta-hydroxysteroid dehydrogenase (type 7) (EC 1.1.1.62), encoded by HSD17B7. PMID 14643063. see PMID: 14643063 inferred use of O2 for oxidation - biochemical details have not yet been experimentally elucidated NJ
- 3'-Phosphoadenylyl Sulfate + Pregnenolone => Proton + Adenosine 3,5-Bismonophosphate + Pregnenolone Sulfate in the cytoplasm. Steroid sulfotransferase (EC 2.8.2.2), encoded by SULT2A1 or SULT2B1 or SULT1A3.
- 17Alpha-Hydroxyprogesterone + Nicotinamide Adenine Dinucleotide Phosphate - Reduced + Oxygen => Acetate + Androst-4-Ene-3,17-Dione + Water + Nicotinamide Adenine Dinucleotide Phosphate in the cytoplasm. RE1096 (EC 2.4.1.17), no gene assigned.
- 17Alpha-Hydroxypregnenolone + Nicotinamide Adenine Dinucleotide Phosphate - Reduced + Oxygen => Acetate + 3Beta-Hydroxyandrost-5-En-17-One + Water + Nicotinamide Adenine Dinucleotide Phosphate in the cytoplasm. RE1134 (EC 2.4.1.17), no gene assigned.
- 3Beta-Hydroxyandrost-5-En-17-One + 3'-Phosphoadenylyl Sulfate => 3Beta-Hydroxyandrost-5-En-17-One 3-Sulfate + Proton + Adenosine 3,5-Bismonophosphate in the cytoplasm. Dehydroepiandrosterone sulfotransferase (EC 2.8.2.2), encoded by SULT1E1 or SULT2A1 or SULT1A3.
- 3'-Phosphoadenylyl Sulfate + Testosterone => Proton + Adenosine 3,5-Bismonophosphate + Testosterone Sulfate in the cytoplasm. Testosterone sulfotransferase (EC 2.8.2.2), encoded by SULT2A1 or SULT1A3.